Genome-scale model of Yarrowia lipolytica W29 (yhong075-sketch/iyali26_gem): Exchange
Organism: Yarrowia lipolytica
180 reactions and 1 gene.

reaction | equation | compartment | EC | gene rule | PMID
raffinose invertase | raffinose + H2O → D-fructose + melibiose | extracellular | 5.3.1.16 | COBRAProtein7 | -
Boundary reactions, extracellular, leaves the system: (1-3)-beta-D-glucan; (R)-carnitine; (R)-lactate; (R)-mevalonate; (R)-pantothenate; (R,R)-2,3-butanediol; (S)-lactate; (S)-malate; 1-(sn-glycero-3-phospho)-1D-myo-inositol; 1-acylglycerophosphocholine; 2'-deoxyadenosine; 2'-deoxyguanosine; 2'-deoxyinosine; 2'-deoxyuridine; 2-isopropylmalate; 2-oxoglutarate; 4-aminobenzoate; 5-aminolevulinate; 5-formyltetrahydrofolic acid; 7,8-diaminononanoate; 8-amino-7-oxononanoate; 9H-xanthine; acetaldehyde; acetate; adenine; adenosine 3',5'-bismonophosphate; adenosine; allantoate; allantoin; trehalose; alpha-D-glucosamine 6-phosphate; bicarbonate; choline; citrate; cytidine; cytosine; D-arabinose; D-fructose; D-galactose; D-galacturonate; D-glucitol; D-mannose; D-ribose; D-xylose; decanoate; deoxycytidine; dTTP; episterol; ergosterol; ethanol; ethanolamine; fecosterol; FMN; folate; formate; fumarate; gamma-aminobutyrate; glutathione disulfide; glutathione; glycerol; L-glycine; glycolaldehyde; glyoxylate; guanine; guanosine; hexadecanal; hypoxanthine; inosine; iron_Fe; isoamyl acetate; isoamylol; L-alanine; L-arabinitol; L-arabinose; L-arginine; L-asparagine; L-aspartate; L-cysteine; L-glucitol; L-glutamate; L-glutamine; L-histidine; L-homoserine; L-isoleucine; L-leucine; L-lysine; L-methionine; L-phenylalanine; L-proline; L-serine; L-sorbose; L-threonine; L-tryptophan; L-tyrosine; L-valine; lanosterol; laurate; maltose; myo-inositol; nicotinate; NMN; octanoate; ornithine; oxaloacetate; palmitate; palmitoleate; pectin; putrescine; pyruvate; riboflavin; S-adenosyl-L-methionine; S-methyl-L-methionine; sn-glycero-3-phosphocholine; spermidine; spermine; stearate; succinate; sucrose; sulphite; taurine; TDP; TMP; thymidine; uracil; urea; uridine; xanthosine; xylitol; zymosterol; 14-demethyllanosterol; ergosta-5,7,22,24(28)-tetraen-3beta-ol; butyrate; hexanoate; oleate; myristate; raffinose; melibiose; D-arabinitol; 2-Deoxy-D-Ribose; Palatinose; Salicin; 5-aminopentanoate; D-Glucosamine; (R)-3-Hydroxybutanoate; 5-Keto-D-Gluconic Acid; malonate; 3-oxalomalate; Dihydroxy-Acetone; N-Acetyl-D-Glucosamine; D-gluconate.
Boundary reactions, extracellular, leaves the system: 2-oxobutanoate; Gly-Asp; Propanoate; Gly_Glu; Ala-Gly; Gly-Pro; Indole 3 acetonitrile; alpha_Aminopropiononitrile; gamma Amino gamma cyanobutanoate; hexadecane; triolein; tributyrin; D-Limonene; 3-dehydroshikimate.
Boundary reactions, extracellular, both ways: ammonium; biotin; carbon dioxide; D-glucose; H+_p+1; oxygen; phosphate; potassium_K.H; pyridoxine; sodium_Na.H; sulphate; thiamine; H2O; Magnesium; pyridoxal.